Starch and sucrose metabolism in Roseobacter litoralis (strain ATCC 49566 / DSM 6996 / JCM 21268 / NBRC 15278 / OCh 149)
Subsystem of Path2Models BMID000000141120, a genome-scale metabolic model of Roseobacter litoralis (strain ATCC 49566 / DSM 6996 / JCM 21268 / NBRC 15278 / OCh 149). It holds 21 reactions and 25 genes.
The model assigns no subsystems; reactions are grouped by the KEGG pathway of their KEGG reaction, so a group may be only a fragment of its pathway. Arrows are two-way because the pipeline did not curate directions.

- beta-D-fructofuranose 6-phosphate(2-) <=> alpha-D-glucose 6-phosphate(2-) in the intracellular. alpha-D-Glucose 6-phosphate ketol-isomerase (EC 5.3.1.9), encoded by RLO149_c018320 or MetaCyc_GJEH_1820_MONOMER.
- alpha-D-glucose 6-phosphate(2-) <=> alpha-D-glucose 1-phosphate(2-) in the intracellular. alpha-D-Glucose 1-phosphate 1,6-phosphomutase (EC 5.4.2.10, 5.4.2.2, 5.4.2.5, 5.4.2.6, 5.4.2.8), encoded by RLO149_c015700 or MetaCyc_GJEH_1558_MONOMER.
- H(+) + diphosphate(3-) + UDP-D-glucose(2-) <=> H(+) + UTP (3-) + alpha-D-glucose 1-phosphate(2-) in the intracellular. UTP:alpha-D-glucose-1-phosphate uridylyltransferase (EC 2.7.7.9), encoded by RLO149_c042230 or MetaCyc_GJEH_4193_MONOMER.
- H2O + UDP-D-glucose(2-) <=> 2 H(+) + UMP(2-) + alpha-D-glucose 1-phosphate(2-) in the intracellular. UDP-glucose glucophosphohydrolase (EC 3.6.1.45, 3.6.1.8, 3.6.1.9), encoded by RLO149_c023620.
- H(+) + ATP + alpha-D-glucose 1-phosphate(2-) <=> diphosphate(3-) + ADP-D-glucose in the intracellular. ATP:alpha-D-glucose-1-phosphate adenylyltransferase (EC 2.7.7.27), encoded by RLO149_c015660 or MetaCyc_GJEH_1554_MONOMER.
- linear maltodextrin + ADP <=> ADP-D-glucose + linear maltodextrin in the intracellular. ADP-glucose:1,4-alpha-D-glucan 4-alpha-D-glucosyltransferase (EC 2.4.1.21), encoded by RLO149_c015670.
- linear maltodextrin <=> starch in the intracellular. 1,4-alpha-D-Glucan:1,4-alpha-D-glucan 6-alpha-D-(1,4-alpha-D-glucano)-transferase (EC 2.4.1.18), encoded by RLO149_c015650.
- linear maltodextrin + alpha-D-glucose 1-phosphate(2-) <=> starch + phosphate in the intracellular. 1,4-alpha-D-Glucan:orthophosphate alpha-D-glucosyltransferase (EC 2.4.1.1), encoded by RLO149_c015640.
- alpha,alpha-trehalose <=> starch in the intracellular. R09995, encoded by RLO149_c015680.
- maltose <=> D-glucopyranose + linear maltodextrin in the intracellular. 1,4-alpha-D-Glucan:1,4-alpha-D-glucan 4-alpha-D-glycosyltransferase (EC 2.4.1.25), encoded by RLO149_c015690 or RLO149_c021720.
- sucrose + phosphate <=> beta-D-fructofuranose + alpha-D-glucose 1-phosphate(2-) in the intracellular. sucrose:phosphate alpha-D-glucosyltransferase (EC 2.4.1.7), encoded by RLO149_c007150 or MetaCyc_GJEH_715_MONOMER.
- H(+) + ADP + beta-D-fructofuranose 6-phosphate(2-) <=> beta-D-fructofuranose + ATP in the intracellular. ATP:D-fructose 6-phosphotransferase (EC 2.7.1.1, 2.7.1.4), encoded by RLO149_c015630.
- sucrose + H2O <=> beta-D-fructofuranose + alpha-D-glucose in the intracellular. sucrose alpha-glucohydrolase (EC 3.2.1.20, 3.2.1.21, 3.2.1.22, 3.2.1.26, 3.2.1.48), encoded by RLO149_c021720 or MetaCyc_GJEH_1751_MONOMER.
- H(+) + alpha-D-glucose 6-phosphate(2-) + ADP <=> ATP + alpha-D-glucose in the intracellular. ATP:alpha-D-glucose 6-phosphotransferase (EC 2.7.1.1, 2.7.1.2), encoded by RLO149_c006680.
- H2O + D-glucoside <=> a primary alcohol + alpha-D-glucose in the intracellular. D-Glucoside glucohydrolase (EC 3.2.1.21), encoded by RLO149_c021770.
- maltose + H2O <=> 2 alpha-D-glucose in the intracellular. maltose glucohydrolase (EC 3.2.1.20), encoded by RLO149_c021720 or RLO149_c015690.
- H2O + alpha-D-glucose 6-phosphate(2-) <=> phosphate + alpha-D-glucose in the intracellular. alpha-D-Glucose 6-phosphate phosphohydrolase (EC 3.1.3.9), encoded by RLO149_c006680.
- H2O + UDP-D-glucose(2-) + 2 NAD(+) <=> 3 H(+) + 2 NADH(2-) + UDP-alpha-D-glucuronate(3-) in the intracellular. UDP-glucose:NAD+ 6-oxidoreductase (EC 1.1.1.22), encoded by RLO149_p630370 or MetaCyc_GJEH_3193_MONOMER or MetaCyc_GJEH_4409_MONOMER or MetaCyc_GJEH_4641_MONOMER.
- H2O + cellobiose <=> 2 beta-D-glucose in the intracellular. cellobiose glucohydrolase (EC 3.2.1.21), encoded by RLO149_c021770.
- H2O + Cellulose <=> beta-D-glucose + Cellulose in the intracellular. 1,4-beta-D-Glucan glucohydrolase (EC 3.2.1.21), encoded by RLO149_c021770.
- beta-D-glucose 1-phosphate(2-) <=> beta-D-glucose 6-phosphate(2-) in the intracellular. beta-D-Glucose 1-phosphate 1,6-phosphomutase (EC 5.4.2.6), no gene assigned.

Genes: RLO149_c018320, MetaCyc_GJEH_1820_MONOMER, RLO149_c015700, MetaCyc_GJEH_1558_MONOMER, RLO149_c006680, RLO149_c042230, MetaCyc_GJEH_4193_MONOMER, RLO149_p630370, MetaCyc_GJEH_3193_MONOMER, MetaCyc_GJEH_4409_MONOMER, MetaCyc_GJEH_4641_MONOMER, RLO149_c015630, RLO149_c023620, RLO149_c021770, RLO149_c021720, MetaCyc_GJEH_1751_MONOMER, RLO149_c015660, MetaCyc_GJEH_1554_MONOMER, RLO149_c015650, RLO149_c015690, RLO149_c015640, RLO149_c015670, RLO149_c007150, MetaCyc_GJEH_715_MONOMER, RLO149_c015680